Merdicola_sp001915925_corn_gapFilled_adapted (ParkinsonLab/Chicken_microbiome): glucose and glucose-1-phosphate degradation
Organism: an organism or community that the file does not name
5 reactions and 1 gene.

- Glucose-1-phosphate <-> D-glucose-6-phosphate in the cytosol. alpha-D-Glucose 1-phosphate 1,6-phosphomutase (EC 5.4.2.2, 2.7.5.1), encoded by k141_767_702_2261. KEGG R08639; MetaNetX MNXR102548.
- Ribose 1-phosphate <-> ribose-5-phosphate in the cytosol. D-Ribose 1,5-phosphomutase (EC 5.4.2.2, 2.7.5.1), encoded by k141_767_702_2261. MetaNetX MNXR106810.
- alpha-D-Hexose 1-phosphate <-> alpha-D-Hexose 6-phosphate in the cytosol. alpha-D-Hexose 1-phosphate 1,6-phosphomutase (EC 5.4.2.2, 2.7.5.1), encoded by k141_767_702_2261. KEGG R03319; MetaNetX MNXR108091.
- Glucose-1-phosphate <-> beta-D-Glucose 6-phosphate in the cytosol. alpha-D-glucose 1,6-phosphomutase (EC 5.4.2.2, 2.7.5.1), encoded by k141_767_702_2261.
- Ribose 1-phosphate <-> alpha-D-Ribose 5-phosphate in the cytosol. D-Ribose 1,5-phosphomutase (EC 5.4.2.2, 2.7.5.1), encoded by k141_767_702_2261.